One subsystem of JX_bin_5_pep (JianfengLiu1/Biohydrogen_GEMs_iMeta), a genome-scale metabolic model of an organism or community that the file does not name: 6 reactions and 1 gene.
The model file names no subsystems; reactions are grouped by the subsystem or pathway that their identifiers have in BiGG, VMH, KEGG or MetaCyc, so a group may be only a fragment of its pathway.

1. NADH hydratase
   H2O + NADH → (R)-NADHX  (cytosol)
   Genes: none (spontaneous)

2. NADHX epimerase
   Adenosine 5'-(3-{5-[(2S)-5-carbamoyl-2-hydroxy-3,4-dihydropyridin-1-yl]-5-deoxy-?-D-ribofuranosyl} dihydrogen diphosphate) ⇌ (R)-NADHX  (cytosol)
   Genes: JX_bin_5_GM000231

3. NADHX dehydratase
   ADP + Adenosine 5'-(3-{5-[(2S)-5-carbamoyl-2-hydroxy-3,4-dihydropyridin-1-yl]-5-deoxy-?-D-ribofuranosyl} dihydrogen diphosphate) → AMP + H+ + NADH + Phosphate  (cytosol)
   Genes: JX_bin_5_GM000231

4. NADPH hydratase
   H2O + NADPH → (R)-NADPHX  (cytosol)
   Genes: none (spontaneous)

5. NADPHX epimerase
   (R)-NADPHX ⇌ (S)-NADPHX  (cytosol)
   Genes: JX_bin_5_GM000231

6. NADPHX dehydratase
   ADP + (S)-NADPHX → AMP + H+ + NADPH + Phosphate  (cytosol)
   Genes: JX_bin_5_GM000231

Subsystem: Metabolite Repair